One subsystem of AGORA2 Bacteroides uniformis dnLKV2, a genome-scale metabolic model of Bacteroides uniformis dnLKV2, version 2.01: 905 reactions (part 2 of 5).

- Desmethylnoralfentanil (AM6) [cytosol] → Desmethylnoralfentanil (AM6) [periplasm]. beta-glucuronidase reaction product export Desmethylnoralfentanil (AM6), periplasmatic, no gene assigned.
- Desmethylnoralfentanil (AM6) [extracellular space] ⇌ Desmethylnoralfentanil (AM6) [periplasm]. Desmethylnoralfentanil (AM6) diffusion extracellular to periplasm, no gene assigned.
- Carboxylamiodarone Glucuronide (M19) [extracellular space] ⇌ Carboxylamiodarone Glucuronide (M19) [periplasm]. Carboxylamiodarone Glucuronide (M19) diffusion extracellular to periplasm, no gene assigned.
- Carboxylamiodarone Glucuronide (M19) [periplasm] + H+ [periplasm] → Carboxylamiodarone Glucuronide (M19) [cytosol] + H+ [cytosol]. Glucuronate transport in via proton symport Carboxylamiodarone Glucuronide (M19), periplasmatic, no gene assigned.
- Carboxylamiodarone (M12) [cytosol] → Carboxylamiodarone (M12) [periplasm]. beta-glucuronidase reaction product export Carboxylamiodarone (M12), periplasmatic, no gene assigned.
- Carboxylamiodarone (M12) [extracellular space] ⇌ Carboxylamiodarone (M12) [periplasm]. Carboxylamiodarone (M12) diffusion extracellular to periplasm, no gene assigned.
- Amiodarone Glucuronide (M16) [extracellular space] ⇌ Amiodarone Glucuronide (M16) [periplasm]. Amiodarone Glucuronide (M16) diffusion extracellular to periplasm, no gene assigned.
- Amiodarone Glucuronide (M16) [periplasm] + H+ [periplasm] → Amiodarone Glucuronide (M16) [cytosol] + H+ [cytosol]. Glucuronate transport in via proton symport Amiodarone Glucuronide (M16), periplasmatic, no gene assigned.
- Amiodarone [cytosol] → Amiodarone [periplasm]. beta-glucuronidase reaction product export Amiodarone, periplasmatic, no gene assigned.
- Amiodarone [extracellular space] ⇌ Amiodarone [periplasm]. Amiodarone diffusion extracellular to periplasm, no gene assigned.
- Amantadine M6 Glucuronide [extracellular space] ⇌ Amantadine M6 Glucuronide [periplasm]. Amantadine M6 Glucuronide diffusion extracellular to periplasm, no gene assigned.
- Amantadine M6 Glucuronide [periplasm] + H+ [periplasm] → Amantadine M6 Glucuronide [cytosol] + H+ [cytosol]. Glucuronate transport in via proton symport Amantadine M6 Glucuronide, periplasmatic, no gene assigned.
- Oxidation Product Of M3 M6 [cytosol] → Oxidation Product Of M3 M6 [periplasm]. beta-glucuronidase reaction product export Oxidation Product Of M3 M6, periplasmatic, no gene assigned.
- Oxidation Product Of M3 M6 [extracellular space] ⇌ Oxidation Product Of M3 M6 [periplasm]. Oxidation Product Of M3 M6 diffusion extracellular to periplasm, no gene assigned.
- 4-Aminobenzoylglycine Glucuronide [extracellular space] ⇌ 4-Aminobenzoylglycine Glucuronide [periplasm]. 4-Aminobenzoylglycine Glucuronide diffusion extracellular to periplasm, no gene assigned.
- 4-Aminobenzoylglycine Glucuronide [periplasm] + H+ [periplasm] → 4-Aminobenzoylglycine Glucuronide [cytosol] + H+ [cytosol]. Glucuronate transport in via proton symport 4-Aminobenzoylglycine Glucuronide, periplasmatic, no gene assigned.
- 4-Aminobenzoylglycine [cytosol] → 4-Aminobenzoylglycine [periplasm]. beta-glucuronidase reaction product export 4-Aminobenzoylglycine, periplasmatic, no gene assigned.
- 4-Aminobenzoylglycine [extracellular space] ⇌ 4-Aminobenzoylglycine [periplasm]. 4-Aminobenzoylglycine diffusion extracellular to periplasm, no gene assigned.
- Amylopectin, 900 repeat units [extracellular space] ⇌ Amylopectin, 900 repeat units [periplasm]. Amylopectin, 900 repeat units diffusion extracellular to periplasm, no gene assigned.
- 7-Amino Nitrozepam [extracellular space] ⇌ 7-Amino Nitrozepam [periplasm]. 7-Amino Nitrozepam diffusion extracellular to periplasm, no gene assigned.
- 7-Amino Nitrozepam [periplasm] ⇌ 7-Amino Nitrozepam [cytosol]. 7-Amino Nitrozepam transport, reversible, hypothetical reaction, periplasmatic, no gene assigned.
- Larch arabinogalactan [extracellular space] ⇌ Larch arabinogalactan [periplasm]. Larch arabinogalactan, gal/ara 6:1, small amount of glcur, MW ~ 116000 diffusion extracellular to periplasm, no gene assigned.
- Arabinotriose [extracellular space] ⇌ Arabinotriose [periplasm]. Arabinotriose diffusion extracellular to periplasm, no gene assigned.
- L-arabinose [extracellular space] ⇌ L-arabinose [periplasm]. L-arabinose diffusion extracellular to periplasm, no gene assigned.
- L-arabinose [periplasm] + ATP [cytosol] + H2O [cytosol] → ADP [cytosol] + L-arabinose [cytosol] + H+ [cytosol] + phosphate [cytosol]. L-arabinose transport via ABC system, periplasmatic (EC 3.6.3.17), no gene assigned.
- L-arabinose [periplasm] + H+ [periplasm] ⇌ L-arabinose [cytosol] + H+ [cytosol]. L-arabinose transport via proton symport, periplasmatic, no gene assigned.
- atorvastatin-acid [cytosol] → atorvastatin-acid [periplasm]. beta-glucuronidase reaction product export atorvastatin-acid, periplasmatic, no gene assigned.
- atorvastatin-acid [extracellular space] ⇌ atorvastatin-acid [periplasm]. atorvastatin-acid diffusion extracellular to periplasm, no gene assigned.
- atorvastatin-acyl-glucuronide / G2 [extracellular space] ⇌ atorvastatin-acyl-glucuronide / G2 [periplasm]. atorvastatin-acyl-glucuronide / G2 diffusion extracellular to periplasm, no gene assigned.
- atorvastatin-acyl-glucuronide / G2 [periplasm] + H+ [periplasm] → atorvastatin-acyl-glucuronide / G2 [cytosol] + H+ [cytosol]. Glucuronate transport in via proton symport atorvastatin-acyl-glucuronide / G2, periplasmatic, no gene assigned.
- atorvastatin-ether-glucuronide -G1 [extracellular space] ⇌ atorvastatin-ether-glucuronide -G1 [periplasm]. atorvastatin-ether-glucuronide -G1 diffusion extracellular to periplasm, no gene assigned.
- atorvastatin-ether-glucuronide -G1 [periplasm] + H+ [periplasm] → atorvastatin-ether-glucuronide -G1 [cytosol] + H+ [cytosol]. Glucuronate transport in via proton symport atorvastatin-ether-glucuronide -G1, periplasmatic, no gene assigned.
- atorvastatin-lactone-ether-glucuronide / G3 [extracellular space] ⇌ atorvastatin-lactone-ether-glucuronide / G3 [periplasm]. atorvastatin-lactone-ether-glucuronide / G3 diffusion extracellular to periplasm, no gene assigned.
- atorvastatin-lactone-ether-glucuronide / G3 [periplasm] + H+ [periplasm] → atorvastatin-lactone-ether-glucuronide / G3 [cytosol] + H+ [cytosol]. Glucuronate transport in via proton symport atorvastatin-lactone-ether-glucuronide / G3, periplasmatic, no gene assigned.
- atorvastatin-lactone [cytosol] → atorvastatin-lactone [periplasm]. beta-glucuronidase reaction product export atorvastatin-lactone, periplasmatic, no gene assigned.
- atorvastatin-lactone [extracellular space] ⇌ atorvastatin-lactone [periplasm]. atorvastatin-lactone diffusion extracellular to periplasm, no gene assigned.
- Bis-(P-Hydroxy-Phenyl)-Pyridyl-2-Methane Glucuronide [extracellular space] ⇌ Bis-(P-Hydroxy-Phenyl)-Pyridyl-2-Methane Glucuronide [periplasm]. Bis-(P-Hydroxy-Phenyl)-Pyridyl-2-Methane Glucuronide diffusion extracellular to periplasm, no gene assigned.
- Bis-(P-Hydroxy-Phenyl)-Pyridyl-2-Methane Glucuronide [periplasm] + H+ [periplasm] → Bis-(P-Hydroxy-Phenyl)-Pyridyl-2-Methane Glucuronide [cytosol] + H+ [cytosol]. Glucuronate transport in via proton symport Bis-(P-Hydroxy-Phenyl)-Pyridyl-2-Methane Glucuronide, periplasmatic, no gene assigned.
- (Bis-(P-Hydroxyphenyl)-Pyridyl-2-Methane [cytosol] → (Bis-(P-Hydroxyphenyl)-Pyridyl-2-Methane [periplasm]. beta-glucuronidase reaction product export (Bis-(P-Hydroxyphenyl)-Pyridyl-2-Methane, periplasmatic, no gene assigned.
- (Bis-(P-Hydroxyphenyl)-Pyridyl-2-Methane [extracellular space] ⇌ (Bis-(P-Hydroxyphenyl)-Pyridyl-2-Methane [periplasm]. (Bis-(P-Hydroxyphenyl)-Pyridyl-2-Methane diffusion extracellular to periplasm, no gene assigned.
- BILR 355 [cytosol] → BILR 355 [periplasm]. beta-glucuronidase reaction product export BILR 355, periplasmatic, no gene assigned.
- BILR 355 [extracellular space] ⇌ BILR 355 [periplasm]. BILR 355 diffusion extracellular to periplasm, no gene assigned.
- BILR M10 [extracellular space] ⇌ BILR M10 [periplasm]. BILR M10 diffusion extracellular to periplasm, no gene assigned.
- BILR M10 [periplasm] + H+ [periplasm] → BILR M10 [cytosol] + H+ [cytosol]. Glucuronate transport in via proton symport BILR M10, periplasmatic, no gene assigned.
- BILR M12 [extracellular space] ⇌ BILR M12 [periplasm]. BILR M12 diffusion extracellular to periplasm, no gene assigned.
- BILR M12 [periplasm] + H+ [periplasm] → BILR M12 [cytosol] + H+ [cytosol]. Glucuronate transport in via proton symport BILR M12, periplasmatic, no gene assigned.
- BILR M14 [cytosol] → BILR M14 [periplasm]. beta-glucuronidase reaction product export BILR M14, periplasmatic, no gene assigned.
- BILR M14 [extracellular space] ⇌ BILR M14 [periplasm]. BILR M14 diffusion extracellular to periplasm, no gene assigned.
- BILR M15 [extracellular space] ⇌ BILR M15 [periplasm]. BILR M15 diffusion extracellular to periplasm, no gene assigned.
- BILR M15 [periplasm] + H+ [periplasm] → BILR M15 [cytosol] + H+ [cytosol]. Glucuronate transport in via proton symport BILR M15, periplasmatic, no gene assigned.
- BILR M16 [extracellular space] ⇌ BILR M16 [periplasm]. BILR M16 diffusion extracellular to periplasm, no gene assigned.
- BILR M16 [periplasm] + H+ [periplasm] → BILR M16 [cytosol] + H+ [cytosol]. Glucuronate transport in via proton symport BILR M16, periplasmatic, no gene assigned.
- BILR M7 [cytosol] → BILR M7 [periplasm]. beta-glucuronidase reaction product export BILR M7, periplasmatic, no gene assigned.
- BILR M7 [extracellular space] ⇌ BILR M7 [periplasm]. BILR M7 diffusion extracellular to periplasm, no gene assigned.
- Brivudine [extracellular space] ⇌ Brivudine [periplasm]. Brivudine diffusion extracellular to periplasm, no gene assigned.
- Brivudine [periplasm] + H+ [periplasm] → Brivudine [cytosol] + H+ [cytosol]. Brivudine transport in via proton symport, periplasmatic, no gene assigned.
- Bosentan Glucuronide [extracellular space] ⇌ Bosentan Glucuronide [periplasm]. Bosentan Glucuronide diffusion extracellular to periplasm, no gene assigned.
- Bosentan Glucuronide [periplasm] + H+ [periplasm] → Bosentan Glucuronide [cytosol] + H+ [cytosol]. Glucuronate transport in via proton symport Bosentan Glucuronide, periplasmatic, no gene assigned.
- Bosentan [cytosol] → Bosentan [periplasm]. beta-glucuronidase reaction product export Bosentan, periplasmatic, no gene assigned.
- Bosentan [extracellular space] ⇌ Bosentan [periplasm]. Bosentan diffusion extracellular to periplasm, no gene assigned.
- (E)-5-(2-Bromovinyl)Uracil [cytosol] → (E)-5-(2-Bromovinyl)Uracil [periplasm]. (E)-5-(2-Bromovinyl)Uracil export, periplasmatic, no gene assigned.
- (E)-5-(2-Bromovinyl)Uracil [extracellular space] ⇌ (E)-5-(2-Bromovinyl)Uracil [periplasm]. (E)-5-(2-Bromovinyl)Uracil diffusion extracellular to periplasm, no gene assigned.
- Benzoic Acid Glucuronide [extracellular space] ⇌ Benzoic Acid Glucuronide [periplasm]. Benzoic Acid Glucuronide diffusion extracellular to periplasm, no gene assigned.
- Benzoic Acid Glucuronide [periplasm] + H+ [periplasm] → Benzoic Acid Glucuronide [cytosol] + H+ [cytosol]. Glucuronate transport in via proton symport Benzoic Acid Glucuronide, periplasmatic, no gene assigned.
- benzoate [cytosol] → benzoate [periplasm]. beta-glucuronidase reaction product export Benzoate, periplasmatic, no gene assigned.
- benzoate [extracellular space] ⇌ benzoate [periplasm]. benzoate diffusion extracellular to periplasm, no gene assigned.
- chenodeoxycholate [extracellular space] ⇌ chenodeoxycholate [periplasm]. chenodeoxycholate diffusion extracellular to periplasm, no gene assigned.
- calcium(2+) [extracellular space] ⇌ calcium(2+) [periplasm]. calcium(2+) diffusion extracellular to periplasm (EC 3.6.3.8), no gene assigned.
- calcium(2+) [periplasm] + H+ [cytosol] → calcium(2+) [cytosol] + H+ [periplasm]. Calcium transport via proton antiport, irreversible, periplasmatic, no gene assigned.
- S-carboxy ibuprofen glucuronide [extracellular space] ⇌ S-carboxy ibuprofen glucuronide [periplasm]. S-carboxy ibuprofen glucuronide diffusion extracellular to periplasm, no gene assigned.
- S-carboxy ibuprofen glucuronide [periplasm] + H+ [periplasm] → S-carboxy ibuprofen glucuronide [cytosol] + H+ [cytosol]. Glucuronate transport in via proton symport (in),S-carboxy ibuprofen glucuronide, periplasmatic, no gene assigned.
- S-carboxy ibuprofen [cytosol] → S-carboxy ibuprofen [periplasm]. beta-glucuronidase reaction product export,S-carboxy ibuprofen, periplasmatic, no gene assigned.
- S-carboxy ibuprofen [extracellular space] ⇌ S-carboxy ibuprofen [periplasm]. S-carboxy ibuprofen diffusion extracellular to periplasm, no gene assigned.
- Cob(I)alamin [extracellular space] ⇌ Cob(I)alamin [periplasm]. Cob(I)alamin diffusion extracellular to periplasm, no gene assigned.
- ATP [cytosol] + Cob(I)alamin [periplasm] + H2O [cytosol] → ADP [cytosol] + Cob(I)alamin [cytosol] + H+ [cytosol] + phosphate [cytosol]. Cob(1)alamin transport via ABC system, periplasmatic (EC 3.6.3.33), no gene assigned.
- Cob(II)alamin [extracellular space] ⇌ Cob(II)alamin [periplasm]. Cob(II)alamin diffusion extracellular to periplasm, no gene assigned.
- ATP [cytosol] + Cob(II)alamin [periplasm] + H2O [cytosol] → ADP [cytosol] + Cob(II)alamin [cytosol] + H+ [cytosol] + phosphate [cytosol]. Cob(II)alamin transport via ABC system, periplasmatic, no gene assigned.
- Carbamazepine Glucuronide [extracellular space] ⇌ Carbamazepine Glucuronide [periplasm]. Carbamazepine Glucuronide diffusion extracellular to periplasm, no gene assigned.
- Carbamazepine Glucuronide [periplasm] + H+ [periplasm] → Carbamazepine Glucuronide [cytosol] + H+ [cytosol]. Glucuronate transport in via proton symport Carbamazepine Glucuronide, periplasmatic, no gene assigned.
- Carbamazepine [cytosol] → Carbamazepine [periplasm]. beta-glucuronidase reaction product export Carbamazepine, periplasmatic, no gene assigned.
- Carbamazepine [extracellular space] ⇌ Carbamazepine [periplasm]. Carbamazepine diffusion extracellular to periplasm, no gene assigned.
- ATP [cytosol] + Cadmium [cytosol] + H2O [cytosol] → ADP [cytosol] + Cadmium [periplasm] + H+ [cytosol] + phosphate [cytosol]. cadmium transport out via ABC system, periplasmatic, no gene assigned.
- Cadmium [extracellular space] ⇌ Cadmium [periplasm]. Cadmium diffusion extracellular to periplasm, no gene assigned.
- CD6168 Glucuronide [extracellular space] ⇌ CD6168 Glucuronide [periplasm]. CD6168 Glucuronide diffusion extracellular to periplasm, no gene assigned.
- CD6168 Glucuronide [periplasm] + H+ [periplasm] → CD6168 Glucuronide [cytosol] + H+ [cytosol]. Glucuronate transport in via proton symport CD6168 Glucuronide, periplasmatic, no gene assigned.
- CD6168 [cytosol] → CD6168 [periplasm]. beta-glucuronidase reaction product export CD6168, periplasmatic, no gene assigned.
- CD6168 [extracellular space] ⇌ CD6168 [periplasm]. CD6168 diffusion extracellular to periplasm, no gene assigned.
- cellobiose [extracellular space] ⇌ cellobiose [periplasm]. cellobiose diffusion extracellular to periplasm, no gene assigned.
- ATP [cytosol] + cellobiose [periplasm] + H2O [cytosol] → ADP [cytosol] + cellobiose [cytosol] + H+ [cytosol] + phosphate [cytosol]. Cellobiose transport via ATP transporter, periplasmatic, no gene assigned.
- Chloramphenicol 3-Glucuronide [extracellular space] ⇌ Chloramphenicol 3-Glucuronide [periplasm]. Chloramphenicol 3-Glucuronide diffusion extracellular to periplasm, no gene assigned.
- Chloramphenicol 3-Glucuronide [periplasm] + H+ [periplasm] → Chloramphenicol 3-Glucuronide [cytosol] + H+ [cytosol]. Glucuronate transport in via proton symport Chloramphenicol 3-Glucuronide, periplasmatic, no gene assigned.
- Chloramphenicol [extracellular space] ⇌ Chloramphenicol [periplasm]. Chloramphenicol diffusion extracellular to periplasm, no gene assigned.
- Chloramphenicol [periplasm] ⇌ Chloramphenicol [cytosol]. Chloramphenicol transport, reversible, hypothetical reaction, periplasmatic, no gene assigned.
- Chloramphenicol [cytosol] → Chloramphenicol [periplasm]. beta-glucuronidase reaction product export Chloramphenicol, periplasmatic, no gene assigned.
- Cholate [extracellular space] ⇌ Cholate [periplasm]. Cholate diffusion extracellular to periplasm, no gene assigned.
- Carboxycelecoxib Glucuronide [extracellular space] ⇌ Carboxycelecoxib Glucuronide [periplasm]. Carboxycelecoxib Glucuronide diffusion extracellular to periplasm, no gene assigned.
- Carboxycelecoxib Glucuronide [periplasm] + H+ [periplasm] → Carboxycelecoxib Glucuronide [cytosol] + H+ [cytosol]. Glucuronate transport in via proton symport Carboxycelecoxib Glucuronide, periplasmatic, no gene assigned.
- Carboxycelecoxib [cytosol] → Carboxycelecoxib [periplasm]. beta-glucuronidase reaction product export Carboxycelecoxib, periplasmatic, no gene assigned.
- Carboxycelecoxib [extracellular space] ⇌ Carboxycelecoxib [periplasm]. Carboxycelecoxib diffusion extracellular to periplasm, no gene assigned.
- Celecoxib Glucuronide [extracellular space] ⇌ Celecoxib Glucuronide [periplasm]. Celecoxib Glucuronide diffusion extracellular to periplasm, no gene assigned.
- Celecoxib Glucuronide [periplasm] + H+ [periplasm] → Celecoxib Glucuronide [cytosol] + H+ [cytosol]. Glucuronate transport in via proton symport Celecoxib Glucuronide, periplasmatic, no gene assigned.
- Celecoxib [cytosol] → Celecoxib [periplasm]. beta-glucuronidase reaction product export Celecoxib, periplasmatic, no gene assigned.
- Celecoxib [extracellular space] ⇌ Celecoxib [periplasm]. Celecoxib diffusion extracellular to periplasm, no gene assigned.
- Clopidogrel Carboxylic Acid [cytosol] → Clopidogrel Carboxylic Acid [periplasm]. beta-glucuronidase reaction product export Clopidogrel Carboxylic Acid, periplasmatic, no gene assigned.
- Clopidogrel Carboxylic Acid [extracellular space] ⇌ Clopidogrel Carboxylic Acid [periplasm]. Clopidogrel Carboxylic Acid diffusion extracellular to periplasm, no gene assigned.
- Clopidogrel Acyl-Beta-D-Glucuronide [extracellular space] ⇌ Clopidogrel Acyl-Beta-D-Glucuronide [periplasm]. Clopidogrel Acyl-Beta-D-Glucuronide diffusion extracellular to periplasm, no gene assigned.
- Clopidogrel Acyl-Beta-D-Glucuronide [periplasm] + H+ [periplasm] → Clopidogrel Acyl-Beta-D-Glucuronide [cytosol] + H+ [cytosol]. Glucuronate transport in via proton symport Clopidogrel Acyl-Beta-D-Glucuronide, periplasmatic, no gene assigned.
- Chloride [extracellular space] ⇌ Chloride [periplasm]. Chloride diffusion extracellular to periplasm, no gene assigned.
- Chloride [periplasm] ⇌ Chloride [cytosol]. Major Facilitator(MFS) TCDB:2.A.1.14.6, periplasmatic, no gene assigned.
- CO2 [extracellular space] ⇌ CO2 [periplasm]. carbon dioxide diffusion extracellular to periplasm, no gene assigned.
- CO2 [periplasm] ⇌ CO2 [cytosol]. CO2 Transporter via Diffusion, periplasmatic, no gene assigned.
- Co2+ [extracellular space] ⇌ Co2+ [periplasm]. Co2+ diffusion extracellular to periplasm, no gene assigned.
- Co2+ [cytosol] ⇌ Co2+ [periplasm]. cobalt transport in/out via permease (no H+), periplasmatic, no gene assigned.
- chromate [cytosol] + H+ [periplasm] ⇌ chromate [periplasm] + H+ [cytosol]. chromate transport out via proton antiport, periplasmatic, no gene assigned.
- chromate [extracellular space] ⇌ chromate [periplasm]. chromate diffusion extracellular to periplasm, no gene assigned.
- cerivastatin-M1 [cytosol] → cerivastatin-M1 [periplasm]. beta-glucuronidase reaction product export cerivastatin-M1, periplasmatic, no gene assigned.
- cerivastatin-M1 [extracellular space] ⇌ cerivastatin-M1 [periplasm]. cerivastatin-M1 diffusion extracellular to periplasm, no gene assigned.
- cerivastatin-M23 [cytosol] → cerivastatin-M23 [periplasm]. beta-glucuronidase reaction product export cerivastatin-M23, periplasmatic, no gene assigned.
- cerivastatin-M23 [extracellular space] ⇌ cerivastatin-M23 [periplasm]. cerivastatin-M23 diffusion extracellular to periplasm, no gene assigned.
- Cu2+ [extracellular space] ⇌ Cu2+ [periplasm]. Cu2+ diffusion extracellular to periplasm, no gene assigned.
- ATP [cytosol] + Cu2+ [periplasm] + H2O [cytosol] → ADP [cytosol] + Cu2+ [cytosol] + H+ [cytosol] + phosphate [cytosol]. Copper transport via ABC system, periplasmatic, no gene assigned.
- ATP [cytosol] + Cu2+ [cytosol] + H2O [cytosol] → ADP [cytosol] + Cu2+ [periplasm] + H+ [cytosol] + phosphate [cytosol]. Copper export via ATPase, periplasmatic, no gene assigned.
- cerivastatin-M1-glucuronide [extracellular space] ⇌ cerivastatin-M1-glucuronide [periplasm]. cerivastatin-M1-glucuronide diffusion extracellular to periplasm, no gene assigned.
- cerivastatin-M1-glucuronide [periplasm] + H+ [periplasm] → cerivastatin-M1-glucuronide [cytosol] + H+ [cytosol]. Glucuronate transport in via proton symport cerivastatin-M1-glucuronide, periplasmatic, no gene assigned.
- cerivastatin-M23-glucuronide [extracellular space] ⇌ cerivastatin-M23-glucuronide [periplasm]. cerivastatin-M23-glucuronide diffusion extracellular to periplasm, no gene assigned.
- cerivastatin-M23-glucuronide [periplasm] + H+ [periplasm] → cerivastatin-M23-glucuronide [cytosol] + H+ [cytosol]. Glucuronate transport in via proton symport cerivastatin-M23-glucuronide, periplasmatic, no gene assigned.
- Cytidine [extracellular space] ⇌ Cytidine [periplasm]. Cytidine diffusion extracellular to periplasm, no gene assigned.
- Cytidine [periplasm] + H+ [periplasm] ⇌ Cytidine [cytosol] + H+ [cytosol]. Cytidine Transport in via Proton Symport, Reversible, periplasmatic, no gene assigned.
- Clonazepam [extracellular space] ⇌ Clonazepam [periplasm]. Clonazepam diffusion extracellular to periplasm, no gene assigned.
- Clonazepam [periplasm] ⇌ Clonazepam [cytosol]. Clonazepam transport, reversible, hypothetical reaction, periplasmatic, no gene assigned.
- Deaminated Amiodarone Glucuronide (M14) [extracellular space] ⇌ Deaminated Amiodarone Glucuronide (M14) [periplasm]. Deaminated Amiodarone Glucuronide (M14) diffusion extracellular to periplasm, no gene assigned.
- Deaminated Amiodarone Glucuronide (M14) [periplasm] + H+ [periplasm] → Deaminated Amiodarone Glucuronide (M14) [cytosol] + H+ [cytosol]. Glucuronate transport in via proton symport Deaminated Amiodarone Glucuronide (M14), periplasmatic, no gene assigned.
- Deaminated Amiodarone (M5) [cytosol] → Deaminated Amiodarone (M5) [periplasm]. beta-glucuronidase reaction product export Deaminated Amiodarone (M5), periplasmatic, no gene assigned.
- Deaminated Amiodarone (M5) [extracellular space] ⇌ Deaminated Amiodarone (M5) [periplasm]. Deaminated Amiodarone (M5) diffusion extracellular to periplasm, no gene assigned.
- 2-deoxyadenosine [extracellular space] ⇌ 2-deoxyadenosine [periplasm]. 2-deoxyadenosine diffusion extracellular to periplasm, no gene assigned.
- 2-deoxyadenosine [periplasm] + H+ [periplasm] ⇌ 2-deoxyadenosine [cytosol] + H+ [cytosol]. deoxyadenosine transport in via proton symport reversible, periplasmatic, no gene assigned.
- Diclofenac Acyl Glucuronide [extracellular space] ⇌ Diclofenac Acyl Glucuronide [periplasm]. Diclofenac Acyl Glucuronide diffusion extracellular to periplasm, no gene assigned.
- Diclofenac Acyl Glucuronide [periplasm] + H+ [periplasm] → Diclofenac Acyl Glucuronide [cytosol] + H+ [cytosol]. Glucuronate transport in via proton symport Diclofenac Acyl Glucuronide, periplasmatic, no gene assigned.
- Diclofenac [cytosol] → Diclofenac [periplasm]. beta-glucuronidase reaction product export Diclofenac, periplasmatic, no gene assigned.
- Diclofenac [extracellular space] ⇌ Diclofenac [periplasm]. Diclofenac diffusion extracellular to periplasm, no gene assigned.
- deoxycholic acid [extracellular space] ⇌ deoxycholic acid [periplasm]. deoxycholic acid diffusion extracellular to periplasm, no gene assigned.
- Deoxycytidine [extracellular space] ⇌ Deoxycytidine [periplasm]. Deoxycytidine diffusion extracellular to periplasm, no gene assigned.
- Deoxycytidine [periplasm] + H+ [periplasm] ⇌ Deoxycytidine [cytosol] + H+ [cytosol]. deoxycytidine transport in via proton symport reversible, periplasmatic, no gene assigned.
- Di-N-Desethylamiodarone Glucuronide Conjugate (DDEA_Glc) [extracellular space] ⇌ Di-N-Desethylamiodarone Glucuronide Conjugate (DDEA_Glc) [periplasm]. Di-N-Desethylamiodarone Glucuronide Conjugate (DDEA_Glc)  diffusion extracellular to periplasm, no gene assigned.
- Di-N-Desethylamiodarone Glucuronide Conjugate (DDEA_Glc) [periplasm] + H+ [periplasm] → Di-N-Desethylamiodarone Glucuronide Conjugate (DDEA_Glc) [cytosol] + H+ [cytosol]. Glucuronate transport in via proton symport Di-N-Desethylamiodarone Glucuronide Conjugate (DDEA_Glc), periplasmatic, no gene assigned.
- Di-N-Desethylamiodarone (DDEA) [cytosol] → Di-N-Desethylamiodarone (DDEA) [periplasm]. beta-glucuronidase reaction product export Di-N-Desethylamiodarone (DDEA), periplasmatic, no gene assigned.
- Di-N-Desethylamiodarone (DDEA) [extracellular space] ⇌ Di-N-Desethylamiodarone (DDEA) [periplasm]. Di-N-Desethylamiodarone (DDEA)  diffusion extracellular to periplasm, no gene assigned.
- Desmethylastemozole Glucuronide [extracellular space] ⇌ Desmethylastemozole Glucuronide [periplasm]. Desmethylastemozole Glucuronide diffusion extracellular to periplasm, no gene assigned.
- Desmethylastemozole Glucuronide [periplasm] + H+ [periplasm] → Desmethylastemozole Glucuronide [cytosol] + H+ [cytosol]. Glucuronate transport in via proton symport Desmethylastemozole Glucuronide, periplasmatic, no gene assigned.
- Desmethylastemizole [cytosol] → Desmethylastemizole [periplasm]. beta-glucuronidase reaction product export Desmethylastemizole, periplasmatic, no gene assigned.
- Desmethylastemizole [extracellular space] ⇌ Desmethylastemizole [periplasm]. Desmethylastemizole diffusion extracellular to periplasm, no gene assigned.
- Dextran 40, 1,6-alpha-D-Glucan [extracellular space] ⇌ Dextran 40, 1,6-alpha-D-Glucan [periplasm]. Dextran 40, 1,6-alpha-D-Glucan diffusion extracellular to periplasm, no gene assigned.
- Gemcitabine [extracellular space] ⇌ Gemcitabine [periplasm]. Gemcitabine diffusion extracellular to periplasm, no gene assigned.
- ATP [cytosol] + Gemcitabine [periplasm] + H2O [cytosol] → ADP [cytosol] + Gemcitabine [cytosol] + H+ [cytosol] + phosphate [cytosol]. Gemcitabine (2,2-difluorodeoxycytidine) Purine nucleoside ABC transporter, periplasmatic, no gene assigned.
- 2,2-Difluorodeoxyuridine [cytosol] → 2,2-Difluorodeoxyuridine [periplasm]. 2,2-Difluorodeoxyuridine export, periplasmatic, no gene assigned.
- 2,2-Difluorodeoxyuridine [extracellular space] ⇌ 2,2-Difluorodeoxyuridine [periplasm]. 2,2-Difluorodeoxyuridine diffusion extracellular to periplasm, no gene assigned.
- glycochenodeoxycholate [extracellular space] ⇌ glycochenodeoxycholate [periplasm]. glycochenodeoxycholate diffusion extracellular to periplasm, no gene assigned.
- Deoxyguanosine [extracellular space] ⇌ Deoxyguanosine [periplasm]. Deoxyguanosine diffusion extracellular to periplasm, no gene assigned.
- Deoxyguanosine [periplasm] + H+ [periplasm] → Deoxyguanosine [cytosol] + H+ [cytosol]. deoxyguanosine transport in via proton symport, periplasmatic, no gene assigned.
- 1,4-Dihydroxy-2-naphthoate [extracellular space] ⇌ 1,4-Dihydroxy-2-naphthoate [periplasm]. 1,4-Dihydroxy-2-naphthoate diffusion extracellular to periplasm, no gene assigned.
- 1,4-Dihydroxy-2-naphthoate [periplasm] ⇌ 1,4-Dihydroxy-2-naphthoate [cytosol]. Transport of 1,4-Dihydroxy-2-naphthoate, hypothetical reaction, periplasmatic, no gene assigned.
- Digoxin 16-Glucuronide [extracellular space] ⇌ Digoxin 16-Glucuronide [periplasm]. Digoxin 16-Glucuronide diffusion extracellular to periplasm, no gene assigned.
- Digoxin 16-Glucuronide [periplasm] + H+ [periplasm] → Digoxin 16-Glucuronide [cytosol] + H+ [cytosol]. Glucuronate transport in via proton symport Digoxin 16-Glucuronide, periplasmatic, no gene assigned.
- Digoxin [cytosol] → Digoxin [periplasm]. beta-glucuronidase reaction product export Digoxin, periplasmatic, no gene assigned.
- Digoxin [extracellular space] ⇌ Digoxin [periplasm]. Digoxin diffusion extracellular to periplasm, no gene assigned.
- Deoxyinosine [extracellular space] ⇌ Deoxyinosine [periplasm]. Deoxyinosine diffusion extracellular to periplasm, no gene assigned.
- Deoxyinosine [periplasm] + H+ [periplasm] → Deoxyinosine [cytosol] + H+ [cytosol]. deoxyinosine transport in via proton symport, periplasmatic, no gene assigned.
- Deleobuvir Glucuronide [extracellular space] ⇌ Deleobuvir Glucuronide [periplasm]. Deleobuvir Glucuronide diffusion extracellular to periplasm, no gene assigned.
- Deleobuvir Glucuronide [periplasm] + H+ [periplasm] → Deleobuvir Glucuronide [cytosol] + H+ [cytosol]. Glucuronate transport in via proton symport Deleobuvir Glucuronide, periplasmatic, no gene assigned.
- Deleobuvir [cytosol] → Deleobuvir [periplasm]. beta-glucuronidase reaction product export Deleobuvir, periplasmatic, no gene assigned.
- Deleobuvir [extracellular space] ⇌ Deleobuvir [periplasm]. Deleobuvir diffusion extracellular to periplasm, no gene assigned.
- 5-O-Desmethyl Donepezil [cytosol] → 5-O-Desmethyl Donepezil [periplasm]. beta-glucuronidase reaction product export 5-O-Desmethyl Donepezil, periplasmatic, no gene assigned.
- 5-O-Desmethyl Donepezil [extracellular space] ⇌ 5-O-Desmethyl Donepezil [periplasm]. 5-O-Desmethyl Donepezil diffusion extracellular to periplasm, no gene assigned.
- 6-O-Desmethyldonepezil [cytosol] → 6-O-Desmethyldonepezil [periplasm]. beta-glucuronidase reaction product export 6-O-Desmethyldonepezil, periplasmatic, no gene assigned.
- 6-O-Desmethyldonepezil [extracellular space] ⇌ 6-O-Desmethyldonepezil [periplasm]. 6-O-Desmethyldonepezil diffusion extracellular to periplasm, no gene assigned.
- Donepezil Metabolite M11 [extracellular space] ⇌ Donepezil Metabolite M11 [periplasm]. Donepezil Metabolite M11 diffusion extracellular to periplasm, no gene assigned.
- Donepezil Metabolite M11 [periplasm] + H+ [periplasm] → Donepezil Metabolite M11 [cytosol] + H+ [cytosol]. Glucuronate transport in via proton symport Donepezil Metabolite M11, periplasmatic, no gene assigned.
- Donepezil Metabolite M12 [extracellular space] ⇌ Donepezil Metabolite M12 [periplasm]. Donepezil Metabolite M12 diffusion extracellular to periplasm, no gene assigned.
- Donepezil Metabolite M12 [periplasm] + H+ [periplasm] → Donepezil Metabolite M12 [cytosol] + H+ [cytosol]. Glucuronate transport in via proton symport Donepezil Metabolite M12, periplasmatic, no gene assigned.
- Donepezil Metabolite M13 [extracellular space] ⇌ Donepezil Metabolite M13 [periplasm]. Donepezil Metabolite M13 diffusion extracellular to periplasm, no gene assigned.
- Donepezil Metabolite M13 [periplasm] + H+ [periplasm] → Donepezil Metabolite M13 [cytosol] + H+ [cytosol]. Glucuronate transport in via proton symport Donepezil Metabolite M13, periplasmatic, no gene assigned.
- Donepezil Metabolite M14 [extracellular space] ⇌ Donepezil Metabolite M14 [periplasm]. Donepezil Metabolite M14 diffusion extracellular to periplasm, no gene assigned.
- Donepezil Metabolite M14 [periplasm] + H+ [periplasm] → Donepezil Metabolite M14 [cytosol] + H+ [cytosol]. Glucuronate transport in via proton symport Donepezil Metabolite M14, periplasmatic, no gene assigned.
- Donepezil Metabolite M9 [cytosol] → Donepezil Metabolite M9 [periplasm]. beta-glucuronidase reaction product export Donepezil Metabolite M9, periplasmatic, no gene assigned.
- Donepezil Metabolite M9 [extracellular space] ⇌ Donepezil Metabolite M9 [periplasm]. Donepezil Metabolite M9 diffusion extracellular to periplasm, no gene assigned.
- Etravarine Dihydroxylated Glucuronide [extracellular space] ⇌ Etravarine Dihydroxylated Glucuronide [periplasm]. Etravarine Dihydroxylated Glucuronide diffusion extracellular to periplasm, no gene assigned.
- Etravarine Dihydroxylated Glucuronide [periplasm] + H+ [periplasm] → Etravarine Dihydroxylated Glucuronide [cytosol] + H+ [cytosol]. Glucuronate transport in via proton symport Etravarine Dihydroxylated Glucuronide, periplasmatic, no gene assigned.
- Etravarine Dihydroxylated (M4, M5, M6) [cytosol] → Etravarine Dihydroxylated (M4, M5, M6) [periplasm]. beta-glucuronidase reaction product export Etravarine Dihydroxylated (M4  M5  M6), periplasmatic, no gene assigned.
- Etravarine Dihydroxylated (M4, M5, M6) [extracellular space] ⇌ Etravarine Dihydroxylated (M4, M5, M6) [periplasm]. Etravarine Dihydroxylated (M4, M5, M6) diffusion extracellular to periplasm, no gene assigned.
- Dihydroxyvoriconazole Glucuronide [extracellular space] ⇌ Dihydroxyvoriconazole Glucuronide [periplasm]. Dihydroxyvoriconazole Glucuronide diffusion extracellular to periplasm, no gene assigned.

Subsystem: Transport, periplasmatic